One subsystem of Lactobacillus jensenii JV-V16 (Tjmoutinho/Lactobacillus), a genome-scale metabolic model of Lactobacillus jensenii: 3 reactions and 5 genes.
The model file names no subsystems; reactions are grouped by the subsystem or pathway that their identifiers have in BiGG, VMH, KEGG or MetaCyc, so a group may be only a fragment of its pathway.

- NAD + (S)-3-Hydroxybutyryl-CoA <=> NADH + H+ + Acetoacetyl-CoA in the cytosol. (S)-3-Hydroxybutanoyl-CoA:NAD+ oxidoreductase (EC 1.1.1.211, 1.1.1.35), encoded by 525329_._3_._peg_._1094 or 525329_._3_._peg_._1094.
- 2 Acetyl-CoA <=> CoA + Acetoacetyl-CoA in the cytosol. Acetyl-CoA:acetyl-CoA C-acetyltransferase (EC 2.3.1.9), encoded by 525329_._3_._peg_._409 or 525329_._3_._peg_._409.
- NAD + 1-Alcohol <=> NADH + H+ + RCHO in the cytosol. primary_alcohol:NAD+ oxidoreductase (EC 1.1.1.1, 1.1.1.71), encoded by 525329_._3_._peg_._107 or 525329_._3_._peg_._318 or 525329_._3_._peg_._319.

Genes: 525329_._3_._peg_._1094, 525329_._3_._peg_._409, 525329_._3_._peg_._107, 525329_._3_._peg_._318, 525329_._3_._peg_._319

Subsystem: Fatty Acid Degradation